A KEGG organism pathway
Organism: Paenibacillus sp. FA6 (Prokaryotes > Bacteria > Bacilli > Paenibacillus)
Genes are placed on KEGG's reference pathway by orthology. The organism may not use every step.
Only part of this genome's gene assignments is listed here.

Reactions:
  2-C-Methyl-D-erythritol 2,4-cyclodiphosphate => 1-Hydroxy-2-methyl-2-butenyl 4-diphosphate. 2-C-Methyl-D-erythritol 2,4-cyclodiphosphate + 2 Reduced ferredoxin <=> 1-Hydroxy-2-methyl-2-butenyl 4-diphosphate + H2O + 2 Oxidized ferredoxin (R08689, EC 1.17.7.1). Catalysed by (E)-4-hydroxy-3-methylbut-2-enyl-diphosphate synthase: ispG (ACP8HI_15650).
  2-C-Methyl-D-erythritol 2,4-cyclodiphosphate => 1-Hydroxy-2-methyl-2-butenyl 4-diphosphate. 1-Hydroxy-2-methyl-2-butenyl 4-diphosphate + H2O + Oxidized flavodoxin <=> 2-C-Methyl-D-erythritol 2,4-cyclodiphosphate + Reduced flavodoxin (R10859, EC 1.17.7.3). Catalysed by (E)-4-hydroxy-3-methylbut-2-enyl-diphosphate synthase: ispG.

The pathway described above: Terpenoid backbone biosynthesis - Paenibacillus sp. FA6
KEGG pathway pafa00900
Class: Metabolism > Metabolism of terpenoids and polyketides
